Peptide metabolism in Lachnoclostridium nov ERR1022434
Subsystem of AGORA2 Lachnoclostridium nov ERR1022434, a genome-scale metabolic model of Lachnoclostridium nov ERR1022434, version 2.01. It holds 18 reactions and 4 genes.
Reactions are grouped by the subsystem they have in other AGORA2 strains.

1. Hydrolysis of L-alanyl-L-aspartate (ALAASP1c), EC 3.4.11.23
   L-alanyl-L-aspartate + Water <-> L-alanine + L-aspartate  (cytoplasm)
   Genes: ERR1022434.contigs.RAST.CDS.279 or ERR1022434.contigs.RAST.CDS.2736 or ERR1022434.contigs.RAST.CDS.1528 or ERR1022434.contigs.RAST.CDS.2673
   MetaNetX MNXR63966

2. Hydrolysis of L-alanyl-L-glutamine (ALAGLN1c), EC 3.4.11.23
   L-alanyl-L-glutamine + Water <-> L-alanine + L-glutamine  (cytoplasm)
   Genes: ERR1022434.contigs.RAST.CDS.2736 or ERR1022434.contigs.RAST.CDS.279 or ERR1022434.contigs.RAST.CDS.1528 or ERR1022434.contigs.RAST.CDS.2673
   MetaNetX MNXR63967

3. Hydrolysis of L-alanyl-L-glutamate (ALAGLU1c), EC 3.4.11.23
   L-alanyl-L-glutamate + Water <-> L-alanine + L-glutamate  (cytoplasm)
   Genes: ERR1022434.contigs.RAST.CDS.2736 or ERR1022434.contigs.RAST.CDS.279 or ERR1022434.contigs.RAST.CDS.1528 or ERR1022434.contigs.RAST.CDS.2673
   MetaNetX MNXR46338

4. Hydrolysis of L-alanylglycine (ALAGLY1c), EC 3.4.11.23
   L-alanylglycine + Water <-> L-alanine + Glycine  (cytoplasm)
   Genes: ERR1022434.contigs.RAST.CDS.279 or ERR1022434.contigs.RAST.CDS.2736 or ERR1022434.contigs.RAST.CDS.1528 or ERR1022434.contigs.RAST.CDS.2673
   MetaNetX MNXR63968

5. Hydrolysis of L-alanyl-L-histidine (ALAHIS1c), EC 3.4.11.23
   L-alanyl-L-histidine + Water <-> L-alanine + L-histidine  (cytoplasm)
   Genes: ERR1022434.contigs.RAST.CDS.2736 or ERR1022434.contigs.RAST.CDS.279 or ERR1022434.contigs.RAST.CDS.1528 or ERR1022434.contigs.RAST.CDS.2673
   MetaNetX MNXR63969

6. Hydrolysis of L-alanyl-L-leucine (ALALEU1c), EC 3.4.11.23
   L-alanyl-L-leucine + Water <-> L-alanine + L-leucine  (cytoplasm)
   Genes: ERR1022434.contigs.RAST.CDS.279 or ERR1022434.contigs.RAST.CDS.2736 or ERR1022434.contigs.RAST.CDS.1528 or ERR1022434.contigs.RAST.CDS.2673
   MetaNetX MNXR14387

7. Hydrolysis of L-alanyl-L-threonine (ALATHR1c), EC 3.4.11.23
   L-alanyl-L-threonine + Water <-> L-alanine + L-threonine  (cytoplasm)
   Genes: ERR1022434.contigs.RAST.CDS.279 or ERR1022434.contigs.RAST.CDS.2736 or ERR1022434.contigs.RAST.CDS.1528 or ERR1022434.contigs.RAST.CDS.2673
   MetaNetX MNXR80879

8. Hydrolysis of L-methionyl-L-alanine (METALA1c), EC 3.4.11.23
   Water + L-methionyl-L-alanine <-> L-alanine + L-methionine  (cytoplasm)
   Genes: ERR1022434.contigs.RAST.CDS.279 or ERR1022434.contigs.RAST.CDS.2736 or ERR1022434.contigs.RAST.CDS.1528 or ERR1022434.contigs.RAST.CDS.2673
   MetaNetX MNXR80876

9. Hydrolysis of Glycyl-L-methionine (GLYMET1c), EC 3.4.11.23
   Glycyl-L-methionine + Water <-> Glycine + L-methionine  (cytoplasm)
   Genes: ERR1022434.contigs.RAST.CDS.2736 or ERR1022434.contigs.RAST.CDS.279 or ERR1022434.contigs.RAST.CDS.1528 or ERR1022434.contigs.RAST.CDS.2673
   MetaNetX MNXR63965

10. Hydrolysis of Glycyl-L-asparagine (GLYASN1c), EC 3.4.11.23
   Glycyl-L-asparagine + Water <-> L-asparagine + Glycine  (cytoplasm)
   Genes: ERR1022434.contigs.RAST.CDS.279 or ERR1022434.contigs.RAST.CDS.2736 or ERR1022434.contigs.RAST.CDS.1528 or ERR1022434.contigs.RAST.CDS.2673
   MetaNetX MNXR63971

11. Hydrolysis of Glycyl-L-aspartate (GLYASP1c), EC 3.4.11.23
   Glycyl-L-aspartate + Water <-> L-aspartate + Glycine  (cytoplasm)
   Genes: ERR1022434.contigs.RAST.CDS.2736 or ERR1022434.contigs.RAST.CDS.279 or ERR1022434.contigs.RAST.CDS.1528 or ERR1022434.contigs.RAST.CDS.2673
   MetaNetX MNXR63975

12. Hydrolysis of Glycyl-L-glutamine (GLYGLN1c), EC 3.4.11.23
   Glycyl-L-glutamine + Water <-> L-glutamine + Glycine  (cytoplasm)
   Genes: ERR1022434.contigs.RAST.CDS.2736 or ERR1022434.contigs.RAST.CDS.279 or ERR1022434.contigs.RAST.CDS.1528 or ERR1022434.contigs.RAST.CDS.2673
   MetaNetX MNXR63972

13. Hydrolysis of Glycyl-L-glutamate (GLYGLU1c), EC 3.4.11.23
   Glycyl-L-glutamate + Water <-> L-glutamate + Glycine  (cytoplasm)
   Genes: ERR1022434.contigs.RAST.CDS.279 or ERR1022434.contigs.RAST.CDS.2736 or ERR1022434.contigs.RAST.CDS.1528 or ERR1022434.contigs.RAST.CDS.2673
   MetaNetX MNXR63973

14. Hydrolysis of Glycylleucine (GLYLEUHYDROc), EC 3.4.11.2
   Glycylleucine + Water <-> Glycine + L-leucine  (cytoplasm)
   Genes: ERR1022434.contigs.RAST.CDS.279 or ERR1022434.contigs.RAST.CDS.2736 or ERR1022434.contigs.RAST.CDS.1528 or ERR1022434.contigs.RAST.CDS.2673
   MetaNetX MNXR100349

15. Hydrolysis of Glycylphenylalanine (GLYPHEHYc), EC 3.4.11.2
   Glycylphenylalanine + Water <-> Glycine + L-phenylalanine  (cytoplasm)
   Genes: ERR1022434.contigs.RAST.CDS.2736 or ERR1022434.contigs.RAST.CDS.279 or ERR1022434.contigs.RAST.CDS.1528 or ERR1022434.contigs.RAST.CDS.2673
   MetaNetX MNXR100357

16. Hydrolysis of Prolylglycine (GLYPROPRO1c), EC 3.4.13.18
   Glycylproline + Water <-> Glycine + L-proline  (cytoplasm)
   Genes: ERR1022434.contigs.RAST.CDS.2736 or ERR1022434.contigs.RAST.CDS.279 or ERR1022434.contigs.RAST.CDS.1528 or ERR1022434.contigs.RAST.CDS.2673
   MetaNetX MNXR100360

17. Hydrolysis of Glycyl-L-tyrosine (GLYTYR1c), EC 3.4.11.23
   Glycyl-L-tyrosine + Water <-> Glycine + L-tyrosine  (cytoplasm)
   Genes: ERR1022434.contigs.RAST.CDS.279 or ERR1022434.contigs.RAST.CDS.2736 or ERR1022434.contigs.RAST.CDS.1528 or ERR1022434.contigs.RAST.CDS.2673
   MetaNetX MNXR29607

18. Gly-Cys aminopeptidase (AMPTASEGC)
   Gly-Cys + Water -> L-cysteine + Glycine  (cytoplasm)
   Genes: ERR1022434.contigs.RAST.CDS.2736 or ERR1022434.contigs.RAST.CDS.279 or ERR1022434.contigs.RAST.CDS.1528 or ERR1022434.contigs.RAST.CDS.2673
   MetaNetX MNXR29604